Cardiolipin Biosynthesis CL(15:0/18:2(9Z,11Z)/19:0/i-20:0) (SMP0221932, PW223625)

Organism: Homo sapiens
Category: Metabolite Pathway / Metabolic

Reactions among these elements
1. Dihydroxyacetone phosphate + NADH => Glycerol 3-phosphate + NAD; catalyst: Glycerol-3-phosphate dehydrogenase [NAD(+)], cytoplasmic (GPD1)
2. CDP-DG(15:0/15:0) + Glycerol 3-phosphate => PGP(15:0/15:0) + Cytidine monophosphate; catalyst: CDP-diacylglycerol--glycerol-3-phosphate 3-phosphatidyltransferase, mitochondrial

Proteins
Glycerol-3-phosphate dehydrogenase [NAD(+)], cytoplasmic (GPD1, P21695); 1-Acyl-sn-glycerol-3-phosphate acyltransferase epsilon (AGPAT5, Q9NUQ2); Phosphatidate cytidylyltransferase 2 (CDS2, O95674); CDP-diacylglycerol--glycerol-3-phosphate 3-phosphatidyltransferase, mitochondrial (PGS1, Q32NB8); Phosphatidylglycerophosphatase and protein-tyrosine phosphatase 1 (PTPMT1, Q8WUK0); Cardiolipin synthase (CRLS1, Q9UJA2); Glycerol-3-phosphate acyltransferase

Genes in the diagram
GPAM

Metabolites
CDP-DG(15:0/15:0); Coenzyme A; Cytidine monophosphate; Cytidine triphosphate; Dihydroxyacetone phosphate; Glycerol 3-phosphate; Hydrogen Ion; LysoPA(15:0/0:0); NAD; NADH; Oleoyl-CoA; PA(15:0/15:0); PG(16:0/16:0); PGP(15:0/15:0); Phosphate; Pyrophosphate; Tetradecanoyl-CoA ; Water

Summary
Cardiolipin (CL) is an important component of the inner mitochondrial membrane where it constitutes about 20% of the total lipid composition. It is essential for the optimal function of numerous enzymes that are involved in mitochondrial energy metabolism (Wikipedia). Cardiolipin biosynthesis occurs mainly in the mitochondria, but there also exists an alternative synthesis route for CDP-diacylglycerol that takes place in the endoplasmic reticulum. This second route may supplement this pathway. All membrane-localized enzymes are coloured dark green in the image. First, dihydroxyacetone phosphate (or glycerone phosphate) from glycolysis is used by the cytosolic enzyme glycerol-3-phosphate dehydrogenase [NAD(+)] to synthesize sn-glycerol 3-phosphate. Second, the mitochondrial outer membrane enzyme glycerol-3-phosphate acyltransferase esterifies an acyl-group to the sn-1 position of sn-glycerol 3-phosphate to form 1-acyl-sn-glycerol 3-phosphate (lysophosphatidic acid or LPA). Third, the enzyme 1-acyl-sn-glycerol-3-phosphate acyltransferase converts LPA into phosphatidic acid (PA or 1,2-diacyl-sn-glycerol 3-phosphate) by esterifying an acyl-group to the sn-2 position of the glycerol backbone. PA is then transferred to the inner mitochondrial membrane to continue cardiolipin synthesis. Fourth, magnesium-dependent phosphatidate cytidylyltransferase catalyzes the conversion of PA into CDP-diacylglycerol. Fifth, CDP-diacylglycerol--glycerol-3-phosphate 3-phosphatidyltransferase synthesizes phosphatidylglycerophosphate (PGP). Sixth, phosphatidylglycerophosphatase and protein-tyrosine phosphatase dephosphorylates PGP to form phosphatidylglycerol (PG). Last, cardiolipin synthase catalyzes the synthesis of cardiolipin by transferring a phosphatidyl group from a second CDP-diacylglycerol to PG. It requires a divalent metal cation cofactor.

References
PMID 16678169, PMID 21173190, PMID 22409430, PMID 18238778, PMID 16460752, PMID 24549054, PMID 7772607, PMID 14702039, PMID 17974005